Pathway: Metabolic pathways - Yersinia intermedia (part 8 of 10)
KEGG pathway yin01100
Organism: Yersinia intermedia (Prokaryotes > Bacteria > Enterobacteria > Yersinia)
Derived from the reference map by orthology, which does not show that the pathway is active here.

## Further reactions
  Cob(I)yrinate a,c diamide <=> Adenosyl cobyrinate a,c diamide. Cob(I)yrinate a,c diamide + ATP <=> Adenosyl cobyrinate a,c diamide + Triphosphate (R05220, EC 2.5.1.17). Catalysed by cob(I)alamin adenosyltransferase: cobO.
  1-(5'-Phosphoribosyl)-5-amino-4-imidazolecarboxamide <=> 5-Amino-4-imidazolecarboxyamide. 1-(5'-Phosphoribosyl)-5-amino-4-imidazolecarboxamide + Diphosphate <=> 5-Amino-4-imidazolecarboxyamide + 5-Phospho-alpha-D-ribose 1-diphosphate (R04378, EC 2.4.2.7). Catalysed by adenine phosphoribosyltransferase: apt.
  IMP <=> Inosine. ATP + Inosine <=> ADP + IMP (R01131, EC 2.7.1.73). Catalysed by inosine kinase: gsk.
  Hypoxanthine <=> Deoxyinosine. Deoxyinosine + Orthophosphate <=> Hypoxanthine + 2-Deoxy-D-ribose 1-phosphate (R02748, EC 2.4.2.1). Catalysed by purine-nucleoside phosphorylase: xapA; purine-nucleoside phosphorylase: deoD.
  IMP <=> Hypoxanthine. IMP + Diphosphate <=> Hypoxanthine + 5-Phospho-alpha-D-ribose 1-diphosphate (R01132, EC 2.4.2.8). Catalysed by hypoxanthine phosphoribosyltransferase: hpt.
  IMP <=> GMP. IMP + Ammonia + NADP+ <=> GMP + NADPH + H+ (R01134, EC 1.7.1.7). Catalysed by GMP reductase: guaC (CH53_1004).
  Dimethylallyl diphosphate <=> tRNA containing 6-isopentenyladenosine. Dimethylallyl diphosphate + tRNA adenine <=> Diphosphate + tRNA containing 6-isopentenyladenosine (R01122, EC 2.5.1.75). Catalysed by tRNA dimethylallyltransferase: miaA (CH53_1339).
  3-Methyl-2-oxobutanoic acid <=> L-Valine. L-Valine + Pyruvate <=> 3-Methyl-2-oxobutanoic acid + L-Alanine (R01215, EC 2.6.1.66). Catalysed by valine--pyruvate aminotransferase: CH53_1706; alanine-synthesizing transaminase: CH53_384.
  2-Oxobutanoate <=> Propanoyl-CoA. 2-Oxobutanoate + CoA <=> Propanoyl-CoA + Formate (R06987, EC 2.3.1.54). Catalysed by formate C-acetyltransferase: pflB.
  alpha-D-Glucose <=> D-Fructose (R00878, EC 5.3.1.5). Catalysed by xylose isomerase: xylA (CH53_1665).
  D-Fructose <=> D-Fructose 6-phosphate. ATP + D-Fructose <=> ADP + D-Fructose 6-phosphate (R00760, EC 2.7.1.4). Catalysed by fructokinase: CH53_1135, CH53_2524, CH53_2818.
  D-Fructose 1-phosphate <=> Glycerone phosphate. D-Fructose 1-phosphate <=> Glycerone phosphate + D-Glyceraldehyde (R02568, EC 4.1.2.13). Catalysed by fructose-bisphosphate aldolase, class II: fbaA.
  D-Fructose 1-phosphate <=> D-Fructose 1,6-bisphosphate. ATP + D-Fructose 1-phosphate <=> ADP + D-Fructose 1,6-bisphosphate (R13203, EC 2.7.1.56). Catalysed by 1-phosphofructokinase: pfkB (CH53_233).
  D-Mannose <=> D-Mannose 6-phosphate. Protein N(pi)-phospho-L-histidine + D-Mannose <=> Protein histidine + D-Mannose 6-phosphate (R02630, EC 2.7.1.191). Catalysed by mannose PTS system EIIAB component: manX (CH53_4353); mannose PTS system EIIC component: CH53_4354; mannose PTS system EIID component: CH53_4355.
  D-Fructose <=> D-Fructose 1-phosphate. Protein N(pi)-phospho-L-histidine + D-Fructose <=> Protein histidine + D-Fructose 1-phosphate (R03232, EC 2.7.1.202). Catalysed by fructose PTS system EIIBC or EIIC component: CH53_232.
  alpha-D-Glucose <=> beta-D-Glucose (R01602, EC 5.1.3.3). Catalysed by aldose 1-epimerase: galM.
  beta-D-Glucose <=> beta-D-Glucose 6-phosphate. ATP + beta-D-Glucose <=> ADP + beta-D-Glucose 6-phosphate (R01600, EC 2.7.1.2). Catalysed by glucokinase: glk.
  alpha-D-Glucose 6-phosphate <=> alpha-D-Glucose. Protein N(pi)-phospho-L-histidine + D-Glucose <=> Protein histidine + alpha-D-Glucose 6-phosphate (R02738, EC 2.7.1.199). Catalysed by sugar PTS system EIIA component: crr (CH53_527); glucose PTS system EIICB or EIICBA component: ptsG (CH53_4424); maltose/glucose PTS system EIICB component: CH53_2499, CH53_3956.
  CTP <=> CMP. CTP + H2O <=> CMP + Diphosphate (R00515, EC 3.6.1.65, 3.6.1.9, 3.6.1.-). Catalysed by nucleoside triphosphate diphosphatase: mazG; nucleoside triphosphate pyrophosphatase: maf (CH53_2203); (d)CTP diphosphatase: nudG (CH53_3857).
  CMP <=> Cytosine. CMP + H2O <=> Cytosine + D-Ribose 5-phosphate (R00510, EC 3.2.2.10). Catalysed by pyrimidine/purine-5'-nucleotide nucleosidase: CH53_2710.
  CMP <=> Cytidine. CMP + H2O <=> Cytidine + Orthophosphate (R00511, EC 3.1.3.5, 3.1.3.-). Catalysed by 5'-nucleotidase: CH53_3094; 5'/3'-nucleotidase: surE; pyrimidine 5'-nucleotidase: CH53_4009; 5'-nucleotidase / UDP-sugar diphosphatase: ushA.
  Cytidine <=> Uridine. Cytidine + H2O <=> Uridine + Ammonia (R01878, EC 3.5.4.5). Catalysed by cytidine deaminase: CH53_3293.
  Uridine <=> Uracil. Uridine + H2O <=> Uracil + D-Ribose (R01080, EC 3.2.2.3, 3.2.2.8). Catalysed by pyrimidine-specific ribonucleoside hydrolase: rihA (CH53_3072).
  Uracil <=> Cytosine. Cytosine + H2O <=> Uracil + Ammonia (R00974, EC 3.5.4.1). Catalysed by cytosine/creatinine deaminase: CH53_1532.
  Uracil <=> Pseudouridine 5'-phosphate. Uracil + D-Ribose 5-phosphate <=> Pseudouridine 5'-phosphate + H2O (R01055, EC 4.2.1.70). Catalysed by pseudouridylate synthase: psuG (CH53_2806).
  Cytidine <=> Cytosine. Cytidine + H2O <=> Cytosine + D-Ribose (R02137, EC 3.2.2.8). Catalysed by pyrimidine-specific ribonucleoside hydrolase: rihA.
  Cytidine <=> Cytosine. Cytidine + Orthophosphate <=> Cytosine + alpha-D-Ribose 1-phosphate (R02296, EC 2.4.2.2). Catalysed by purine/pyrimidine-nucleoside phosphorylase: CH53_2816.
  CMP <=> Cytidine. ATP + Cytidine <=> ADP + CMP (R00513, EC 2.7.1.48). Catalysed by uridine kinase: udk (CH53_3302).
  CMP <=> Cytidine. UTP + Cytidine <=> UDP + CMP (R00516). Catalysed by uridine kinase: udk.
  CMP <=> Cytidine. GTP + Cytidine <=> GDP + CMP (R00517, EC 2.7.1.48). Catalysed by uridine kinase: udk.
  CMP <=> Cytidine. dATP + Cytidine <=> dADP + CMP (R01548). Catalysed by uridine kinase: udk.
  CMP <=> Cytidine. dGTP + Cytidine <=> dGDP + CMP (R02091). Catalysed by uridine kinase: udk.
  CMP <=> Cytidine. dCTP + Cytidine <=> dCDP + CMP (R02371). Catalysed by uridine kinase: udk.
  CMP <=> Cytidine. dUTP + Cytidine <=> dUDP + CMP (R02372). Catalysed by uridine kinase: udk.
  CDP <=> CMP. ATP + CMP <=> ADP + CDP (R00512, EC 2.7.4.25). Catalysed by CMP/dCMP kinase: cmk (CH53_155).
  dCTP <=> dCMP. dCTP + H2O <=> dCMP + Diphosphate (R01668, EC 3.6.1.65). Catalysed by (d)CTP diphosphatase: nudG.
  dCTP <=> dUTP. dCTP + H2O <=> dUTP + Ammonia (R02325, EC 3.5.4.13). Catalysed by dCTP deaminase: dcd (CH53_3303).
  dUDP <=> dUMP. ATP + dUMP <=> ADP + dUDP (R02098, EC 2.7.4.9). Catalysed by dTMP kinase: tmk.
  dUTP <=> UTP. UTP + Formate <=> dUTP + CO2 + H2O (R11635, EC 1.1.98.6). Catalysed by ribonucleoside-triphosphate reductase (formate): nrdD.
  CTP <=> dCTP. CTP + Formate <=> dCTP + CO2 + H2O (R11636, EC 1.1.98.6). Catalysed by ribonucleoside-triphosphate reductase (formate): nrdD.
  L-Serine <=> D-Serine (R00589, EC 5.1.1.10). Catalysed by amino-acid racemase: CH53_426.
  D-Serine <=> Pyruvate. D-Serine <=> Pyruvate + Ammonia (R00221, EC 4.3.1.18). Catalysed by D-serine dehydratase: dsdA (CH53_875).
  L-Serine <=> Dehydroalanine. L-Serine <=> Dehydroalanine + H2O (R00590, EC 4.3.1.17). Catalysed by L-serine dehydratase: CH53_215, CH53_4351.
  L-Serine <=> L-Cysteine. L-Serine + Hydrogen sulfide <=> L-Cysteine + H2O (R00891, EC 4.2.1.22). Catalysed by cystathionine beta-synthase: CH53_217.
  L-Serine <=> 5,10-Methylenetetrahydromethanopterin. L-Serine + 5,6,7,8-Tetrahydromethanopterin <=> 5,10-Methylenetetrahydromethanopterin + Glycine + H2O (R09099, EC 2.1.2.1). Catalysed by glycine hydroxymethyltransferase: glyA.
  D-Glycerate <=> 2-Hydroxy-3-oxopropanoate. D-Glycerate + NAD+ <=> 2-Hydroxy-3-oxopropanoate + NADH + H+ (R01745, EC 1.1.1.60). Catalysed by 2-hydroxy-3-oxopropionate reductase: CH53_1378, CH53_68.
  D-Glycerate <=> 2-Hydroxy-3-oxopropanoate. D-Glycerate + NADP+ <=> 2-Hydroxy-3-oxopropanoate + NADPH + H+ (R01747, EC 1.1.1.60). Catalysed by 2-hydroxy-3-oxopropionate reductase: CH53_1378, CH53_68.
  Chitobiose <=> N-Acetyl-D-glucosamine. Chitobiose + H2O <=> 2 N-Acetyl-D-glucosamine (R00022, EC 3.2.1.52). Catalysed by beta-N-acetylhexosaminidase: CH53_1384, nagZ (CH53_4419); hexosaminidase: chb.
  Uroporphyrinogen I <=> Coproporphyrinogen I. Uroporphyrinogen I <=> Coproporphyrinogen I + 4 CO2 (R04972, EC 4.1.1.37). Catalysed by uroporphyrinogen decarboxylase: hemE.
  Heme <=> Heme O. Heme + H2O + trans,trans-Farnesyl diphosphate <=> Heme O + Diphosphate (R07411, EC 2.5.1.141). Catalysed by heme o synthase: cyoE (CH53_2851).
  Hydroxyproline <=> L-1-Pyrroline-3-hydroxy-5-carboxylate. Hydroxyproline + NAD+ <=> L-1-Pyrroline-3-hydroxy-5-carboxylate + NADH + H+ (R03291, EC 1.5.1.2). Catalysed by pyrroline-5-carboxylate reductase: proC.
  Hydroxyproline <=> L-1-Pyrroline-3-hydroxy-5-carboxylate. Hydroxyproline + NADP+ <=> L-1-Pyrroline-3-hydroxy-5-carboxylate + NADPH + H+ (R03293, EC 1.5.1.2). Catalysed by pyrroline-5-carboxylate reductase: proC.
  alpha-D-Ribose 1-phosphate <=> D-Ribose 5-phosphate (R01057, EC 5.4.2.2, 5.4.2.7). Catalysed by phosphoglucomutase: pgm; phosphopentomutase: deoB (CH53_1116).
  UMP <=> UTP. UTP + H2O <=> UMP + Diphosphate (R00662, EC 3.6.1.9, 3.6.1.-). Catalysed by nucleoside triphosphate diphosphatase: mazG; nucleoside triphosphate pyrophosphatase: maf; UTP pyrophosphatase: CH53_2306.
  UMP <=> Uridine. UMP + H2O <=> Uridine + Orthophosphate (R00963, EC 3.1.3.5, 3.1.3.-). Catalysed by 5'-nucleotidase: CH53_3094; 5'/3'-nucleotidase: surE; pyrimidine 5'-nucleotidase: CH53_4009; 5'-nucleotidase / UDP-sugar diphosphatase: ushA.
  UMP <=> Uracil. UMP + Diphosphate <=> Uracil + 5-Phospho-alpha-D-ribose 1-diphosphate (R00966, EC 2.4.2.9). Catalysed by uracil phosphoribosyltransferase: upp (CH53_584).
  UMP <=> Uridine. UTP + Uridine <=> UDP + UMP (R00967). Catalysed by uridine kinase: udk.
  UMP <=> Uridine. GTP + Uridine <=> GDP + UMP (R00968, EC 2.7.1.48). Catalysed by uridine kinase: udk.
  UMP <=> Uridine. ITP + Uridine <=> IDP + UMP (R00970). Catalysed by uridine kinase: udk.
  UMP <=> Uridine. dGTP + Uridine <=> dGDP + UMP (R01880). Catalysed by uridine kinase: udk.
  UMP <=> Uridine. dTTP + Uridine <=> dTDP + UMP (R02097). Catalysed by uridine kinase: udk.
  UMP <=> Uridine. dCTP + Uridine <=> dCDP + UMP (R02327). Catalysed by uridine kinase: udk.
  UMP <=> Uridine. dUTP + Uridine <=> dUDP + UMP (R02332). Catalysed by uridine kinase: udk.
  UMP <=> Uracil. UMP + H2O <=> Uracil + D-Ribose 5-phosphate (R12955, EC 3.2.2.10). Catalysed by pyrimidine/purine-5'-nucleotide nucleosidase: CH53_2710.
  Riboflavin <=> FMN. FMN + H2O <=> Riboflavin + Orthophosphate (R00548, EC 3.1.3.102, 3.1.3.2). Catalysed by 4-phytase / acid phosphatase: appA (CH53_3517); FMN hydrolase / 5-amino-6-(5-phospho-D-ribitylamino)uracil phosphatase: ybjI; FMN hydrolase / 5-amino-6-(5-phospho-D-ribitylamino)uracil phosphatase: CH53_1999.
  Thiamin diphosphate <=> Thiamin monophosphate. Thiamin diphosphate + H2O <=> Thiamin monophosphate + Orthophosphate (R00615, EC 3.6.1.-). Catalysed by ribosome biogenesis GTPase / thiamine phosphate phosphatase: rsgA.
  Thiamin diphosphate <=> Thiamin triphosphate. Thiamin diphosphate + ADP <=> Thiamin triphosphate + AMP (R11319, EC 2.7.4.3). Catalysed by adenylate kinase: adk.
  Inositol 1-phosphate <=> myo-Inositol. Inositol 1-phosphate + H2O <=> myo-Inositol + Orthophosphate (R01185, EC 3.1.3.25). Catalysed by myo-inositol-1(or 4)-monophosphatase: suhB.
  myo-Inositol <=> 2,4,6/3,5-Pentahydroxycyclohexanone. myo-Inositol + NAD+ <=> 2,4,6/3,5-Pentahydroxycyclohexanone + NADH + H+ (R01183, EC 1.1.1.18). Catalysed by myo-inositol 2-dehydrogenase / D-chiro-inositol 1-dehydrogenase: CH53_1593.
  2,4,6/3,5-Pentahydroxycyclohexanone <=> 3D-3,5/4-Trihydroxycyclohexane-1,2-dione. 2,4,6/3,5-Pentahydroxycyclohexanone <=> 3D-3,5/4-Trihydroxycyclohexane-1,2-dione + H2O (R02782, EC 4.2.1.44). Catalysed by inosose dehydratase: iolE (CH53_1592).
  3D-3,5/4-Trihydroxycyclohexane-1,2-dione <=> 5-Deoxy-D-glucuronate. 3D-3,5/4-Trihydroxycyclohexane-1,2-dione + H2O <=> 5-Deoxy-D-glucuronate (R08603, EC 3.7.1.22). Catalysed by 3D-(3,5/4)-trihydroxycyclohexane-1,2-dione acylhydrolase (decyclizing): iolD (CH53_1594).
  5-Deoxy-D-glucuronate <=> 2-Deoxy-5-keto-D-gluconic acid (R08503, EC 5.3.1.30). Catalysed by 5-deoxy-glucuronate isomerase: iolB (CH53_1597).
  Menaquinone <=> Menaquinol. Menaquinone + H+ + NADH <=> Menaquinol + NAD+ (R02964, EC 1.6.5.2). Catalysed by NAD(P)H dehydrogenase (quinone): CH53_1177; NAD(P)H dehydrogenase (quinone): CH53_2952, wrbA (CH53_3603); NAD(P)H dehydrogenase (quinone): CH53_4388.
  2-Polyprenyl-6-methoxyphenol <=> 2-Polyprenyl-6-methoxy-1,4-benzoquinone. 2-Polyprenyl-6-methoxyphenol + Oxygen <=> 2-Polyprenyl-6-methoxy-1,4-benzoquinone + H2O (R08773, EC 1.14.13.-). Catalysed by 2-octaprenyl-6-methoxyphenol hydroxylase: ubiH.
  2-Polyprenyl-6-methoxy-1,4-benzoquinone <=> 2-Polyprenyl-3-methyl-6-methoxy-1,4-benzoquinone. 2-Polyprenyl-6-methoxy-1,4-benzoquinone + S-Adenosyl-L-methionine <=> 2-Polyprenyl-3-methyl-6-methoxy-1,4-benzoquinone + S-Adenosyl-L-homocysteine (R08774). Catalysed by demethylmenaquinone methyltransferase / 2-methoxy-6-polyprenyl-1,4-benzoquinol methylase: ubiE.
  2-Polyprenyl-3-methyl-6-methoxy-1,4-benzoquinone <=> 2-Polyprenyl-3-methyl-5-hydroxy-6-methoxy-1,4-benzoquinone. 2-Polyprenyl-3-methyl-6-methoxy-1,4-benzoquinone + Reduced acceptor + Oxygen <=> 2-Polyprenyl-3-methyl-5-hydroxy-6-methoxy-1,4-benzoquinone + Acceptor + H2O (R08775, EC 1.14.13.-). Catalysed by 3-demethoxyubiquinol 3-hydroxylase: CH53_3083.
  Links Ubiquinol and Ubiquinone. 2 Ubiquinol + Oxygen + 4 H+ <=> 2 Ubiquinone + 2 H2O + 4 H+ (R11325, EC 7.1.1.7). Catalysed by cytochrome bd ubiquinol oxidase subunit I: cydA (CH53_3147), CH53_3730; cytochrome bd ubiquinol oxidase subunit II: cydB (CH53_3148), cydB (CH53_3729).
  Links Ubiquinol and Ubiquinone. 2 Ubiquinol + Oxygen + 8 H+ <=> 2 Ubiquinone + 2 H2O + 8 H+ (R11335, EC 7.1.1.3). Catalysed by cytochrome o ubiquinol oxidase subunit II: cyoA (CH53_2855); cytochrome o ubiquinol oxidase subunit I: cyoB (CH53_2854).
  L-Homocysteine <=> L-Methionine. S-Methyl-L-methionine + L-Homocysteine <=> 2 L-Methionine (R11063, EC 2.1.1.10). Catalysed by homocysteine S-methyltransferase: mmuM (CH53_2476).
  meso-2,6-Diaminoheptanedioate <=> UDP-N-acetylmuramoyl-L-alanyl-gamma-D-glutamyl-meso-2,6-diaminopimelate. ATP + UDP-N-acetylmuramoyl-L-alanyl-D-glutamate + meso-2,6-Diaminoheptanedioate <=> ADP + Orthophosphate + UDP-N-acetylmuramoyl-L-alanyl-gamma-D-glutamyl-meso-2,6-diaminopimelate (R02788, EC 6.3.2.13). Catalysed by UDP-N-acetylmuramoyl-L-alanyl-D-glutamate--2,6-diaminopimelate ligase: murE (CH53_1023).
  UDP-N-acetylmuramoyl-L-alanyl-gamma-D-glutamyl-meso-2,6-diaminopimelate <=> UDP-N-acetylmuramoyl-L-alanyl-D-glutamyl-6-carboxy-L-lysyl-D-alanyl-D-alanine. ATP + UDP-N-acetylmuramoyl-L-alanyl-gamma-D-glutamyl-meso-2,6-diaminopimelate + D-Alanyl-D-alanine <=> ADP + Orthophosphate + UDP-N-acetylmuramoyl-L-alanyl-D-glutamyl-6-carboxy-L-lysyl-D-alanyl-D-alanine (R04617, EC 6.3.2.10). Catalysed by UDP-N-acetylmuramoyl-tripeptide--D-alanyl-D-alanine ligase: murF (CH53_1022).
  UDP-N-acetylmuramoyl-L-alanyl-D-glutamyl-6-carboxy-L-lysyl-D-alanyl-D-alanine <=> Undecaprenyl-diphospho-N-acetylmuramoyl-L-alanyl-D-glutamyl-meso-2,6-diaminopimeloyl-D-alanyl-D-alanine. UDP-N-acetylmuramoyl-L-alanyl-D-glutamyl-6-carboxy-L-lysyl-D-alanyl-D-alanine + di-trans,poly-cis-Undecaprenyl phosphate <=> UMP + Undecaprenyl-diphospho-N-acetylmuramoyl-L-alanyl-D-glutamyl-meso-2,6-diaminopimeloyl-D-alanyl-D-alanine (R05630, EC 2.7.8.13). Catalysed by phospho-N-acetylmuramoyl-pentapeptide-transferase: mraY (CH53_1021).
  Undecaprenyl-diphospho-N-acetylmuramoyl-L-alanyl-D-glutamyl-meso-2,6-diaminopimeloyl-D-alanyl-D-alanine <=> Undecaprenyl-diphospho-N-acetylmuramoyl-(N-acetylglucosamine)-L-alanyl-D-glutamyl-meso-2,6-diaminopimeloyl-D-alanyl-D-alanine. Undecaprenyl-diphospho-N-acetylmuramoyl-L-alanyl-D-glutamyl-meso-2,6-diaminopimeloyl-D-alanyl-D-alanine + UDP-N-acetyl-alpha-D-glucosamine <=> Undecaprenyl-diphospho-N-acetylmuramoyl-(N-acetylglucosamine)-L-alanyl-D-glutamyl-meso-2,6-diaminopimeloyl-D-alanyl-D-alanine + UDP (R05032, EC 2.4.1.227). Catalysed by UDP-N-acetylglucosamine--N-acetylmuramyl-(pentapeptide) pyrophosphoryl-undecaprenol N-acetylglucosamine transferase: murG (CH53_1018).
  UDP-glucose <=> D-Glucose 1-phosphate. UDP-glucose + H2O <=> UMP + D-Glucose 1-phosphate (R00287, EC 3.6.1.9). Catalysed by nucleoside triphosphate diphosphatase: mazG.
  Sucrose <=> D-Glucose + D-Fructose. Sucrose + H2O <=> D-Fructose + D-Glucose (R00801, EC 3.2.1.20, 3.2.1.26). Catalysed by alpha-glucosidase: CH53_2646, CH53_2826; beta-fructofuranosidase: CH53_1138, CH53_2526, CH53_2528.
  alpha,alpha'-Trehalose 6-phosphate <=> D-Glucose. H2O + alpha,alpha'-Trehalose 6-phosphate <=> D-Glucose + D-Glucose 6-phosphate (R00837, EC 3.2.1.122, 3.2.1.93). Catalysed by trehalose-6-phosphate hydrolase: treC (CH53_2234); maltose-6'-phosphate glucosidase: aglB (CH53_2501).
  UDP-glucose <=> Cellulose. UDP-glucose + Cellulose <=> UDP + Cellulose (R02889, EC 2.4.1.12). Catalysed by cellulose synthase (UDP-forming): bcsA (CH53_1635).
  5-Dehydro-4-deoxy-D-glucarate <=> 2-Hydroxy-3-oxopropanoate. 5-Dehydro-4-deoxy-D-glucarate <=> Pyruvate + 2-Hydroxy-3-oxopropanoate (R02754, EC 4.1.2.20). Catalysed by 2-dehydro-3-deoxyglucarate aldolase: garL.
  3-Dehydro-L-gulonate <=> (4R,5S)-4,5,6-Trihydroxy-2,3-dioxohexanoate. 3-Dehydro-L-gulonate + NAD+ <=> (4R,5S)-4,5,6-Trihydroxy-2,3-dioxohexanoate + NADH + H+ (R02637, EC 1.1.1.130). Catalysed by 3-dehydro-L-gulonate 2-dehydrogenase: dlgD (CH53_4238).
  3-Dehydro-L-gulonate <=> (4R,5S)-4,5,6-Trihydroxy-2,3-dioxohexanoate. 3-Dehydro-L-gulonate + NADP+ <=> (4R,5S)-4,5,6-Trihydroxy-2,3-dioxohexanoate + NADPH + H+ (R02639, EC 1.1.1.130). Catalysed by 3-dehydro-L-gulonate 2-dehydrogenase: dlgD.
  3-Dehydro-L-gulonate <=> 3-Dehydro-L-gulonate 6-phosphate. 3-Dehydro-L-gulonate + ATP <=> 3-Dehydro-L-gulonate 6-phosphate + ADP (R07127, EC 2.7.1.53). Catalysed by L-xylulokinase: lyx (CH53_4239), CH53_855.
  L-Xylulose <=> L-Xylulose 5-phosphate. ATP + L-Xylulose <=> ADP + L-Xylulose 5-phosphate (R01901, EC 2.7.1.53). Catalysed by L-xylulokinase: lyx, CH53_855.
  L-Xylulose <=> L-Xylulose 1-phosphate. ATP + L-Xylulose <=> ADP + L-Xylulose 1-phosphate (R01902, EC 2.7.1.5). Catalysed by rhamnulokinase: rhaB (CH53_1103).
  L-Xylulose 1-phosphate <=> Glycolaldehyde. L-Xylulose 1-phosphate <=> Glycerone phosphate + Glycolaldehyde (R01785, EC 4.1.2.19). Catalysed by rhamnulose-1-phosphate aldolase: rhaD (CH53_1105).
  L-Arabinono-1,4-lactone <=> L-Arabinonate. L-Arabinono-1,4-lactone + H2O <=> L-Arabinonate (R02526, EC 3.1.1.15). Catalysed by L-arabinonolactonase: CH53_2950.
  L-Arabinose <=> L-Ribulose (R01761, EC 5.3.1.4). Catalysed by L-arabinose isomerase: araA (CH53_3943).
  O-Succinyl-L-homoserine <=> 2-Oxobutanoate. O-Succinyl-L-homoserine + H2O <=> 2-Oxobutanoate + Succinate + Ammonia (R00999, EC 2.5.1.48). Catalysed by cystathionine gamma-synthase: metB.
  O-Succinyl-L-homoserine <=> L-Homocysteine. O-Succinyl-L-homoserine + Hydrogen sulfide <=> L-Homocysteine + Succinate (R01288, EC 2.5.1.48). Catalysed by cystathionine gamma-synthase: metB.
  (Indol-3-yl)acetamide <=> Indole-3-acetate. (Indol-3-yl)acetamide + H2O <=> Indole-3-acetate + Ammonia (R03096, EC 3.5.1.4). Catalysed by amidase: CH53_862.
  3-Hydroxyanthranilate <=> Cinnavalininate. 2 3-Hydroxyanthranilate + 4 Oxygen <=> Cinnavalininate + 2 Superoxide + 2 Hydrogen peroxide + 2 H+ (R02670, EC 1.11.1.6). Catalysed by catalase: katA (CH53_352).
  Nicotinate D-ribonucleotide <=> Nicotinate. Nicotinate D-ribonucleotide + Diphosphate + ADP + Orthophosphate <=> Nicotinate + 5-Phospho-alpha-D-ribose 1-diphosphate + ATP + H2O + H+ (R01724, EC 6.3.4.21). Catalysed by nicotinate phosphoribosyltransferase: pncB (CH53_130).
  Nicotinate <=> Nicotinamide. Nicotinamide + H2O <=> Nicotinate + Ammonia (R01268, EC 3.5.1.19). Catalysed by nicotinamidase/pyrazinamidase: CH53_3850.
  Nicotinate D-ribonucleotide <=> Deamino-NAD+. Deamino-NAD+ + H2O <=> AMP + Nicotinate D-ribonucleotide (R03004, EC 3.6.1.22, 3.6.1.9). Catalysed by NAD+ diphosphatase: CH53_2104; nucleoside triphosphate diphosphatase: mazG.
  Nicotinate D-ribonucleotide <=> Nicotinate D-ribonucleoside. Nicotinate D-ribonucleotide + H2O <=> Nicotinate D-ribonucleoside + Orthophosphate (R03346, EC 3.1.3.5). Catalysed by 5'-nucleotidase: CH53_3094; 5'/3'-nucleotidase: surE; 5'-nucleotidase / UDP-sugar diphosphatase: ushA.
  Nicotinate D-ribonucleoside <=> Nicotinate. Nicotinate D-ribonucleoside + Orthophosphate <=> Nicotinate + alpha-D-Ribose 1-phosphate + H+ (R02295, EC 2.4.2.1). Catalysed by purine-nucleoside phosphorylase: xapA; purine-nucleoside phosphorylase: deoD.
  NAD+ <=> NADP+. ATP + NAD+ <=> ADP + NADP+ (R00104, EC 2.7.1.23). Catalysed by NAD+ kinase: CH53_696.
  NAD+ <=> NADP+. NADPH + NAD+ <=> NADP+ + NADH (R00112, EC 1.6.1.1). Catalysed by NAD(P) transhydrogenase: CH53_1928.
  NAD+ <=> Nicotinamide. NAD+ + Histone N6-acetyl-L-lysine + H2O <=> Nicotinamide + Histone-L-lysine + O-Acetyl-ADP-ribose + H+ (R10633, EC 2.3.1.286). Catalysed by NAD-dependent protein deacetylase/lipoamidase: CH53_4410.
  NAD+ <=> Nicotinamide. NAD+ + Protein N6-acetyl-L-lysine + H2O <=> Nicotinamide + Protein lysine + O-Acetyl-ADP-ribose + H+ (R10634, EC 2.3.1.286). Catalysed by NAD-dependent protein deacetylase/lipoamidase: CH53_4410.
  NAD+ <=> NADP+. NADPH + NAD+ + H+ <=> NADP+ + NADH + H+ (R13176, EC 7.1.1.1). Catalysed by proton-translocating NAD(P)+ transhydrogenase subunit alpha: pntA (CH53_4026); proton-translocating NAD(P)+ transhydrogenase subunit beta: pntB (CH53_4025).
  dGDP <=> dGTP. dGTP + Pyruvate <=> dGDP + Phosphoenolpyruvate (R01858, EC 2.7.1.40). Catalysed by pyruvate kinase: pyk.
  dGDP <=> dGMP. ATP + dGMP <=> ADP + dGDP (R02090, EC 2.7.4.8). Catalysed by guanylate kinase: gmk.
  dCDP <=> dCMP. ATP + dCMP <=> ADP + dCDP (R01665, EC 2.7.4.25). Catalysed by CMP/dCMP kinase: cmk.
  L-Alanine <=> D-Alanine (R00401, EC 5.1.1.1). Catalysed by alanine racemase: alr (CH53_2158), alr (CH53_3839).
  Formate <=> CO2. Formate + NAD+ <=> H+ + CO2 + NADH (R00519, EC 1.17.1.9). Catalysed by formate dehydrogenase major subunit: fdnG (CH53_1680), CH53_1681; formate dehydrogenase iron-sulfur subunit: fdxH (CH53_1679); formate dehydrogenase subunit gamma: CH53_1678.
  L-Citrulline <=> L-Arginine. L-Arginine + H2O <=> L-Citrulline + Ammonia (R00552, EC 3.5.3.6). Catalysed by arginine deiminase: arcA (CH53_1154).
  4-Guanidinobutanamide <=> 4-Guanidinobutanoate. 4-Guanidinobutanamide + H2O <=> 4-Guanidinobutanoate + Ammonia (R03180, EC 3.5.1.4). Catalysed by amidase: CH53_862.
  L-Arginine <=> D-Arginine (R00567, EC 5.1.1.10). Catalysed by amino-acid racemase: CH53_426.
  Indole <=> L-Tryptophan. L-Tryptophan + H2O <=> Indole + Pyruvate + Ammonia (R00673, EC 4.1.99.1). Catalysed by tryptophanase: tnaA (CH53_1040).
  Indole <=> L-Tryptophan. L-Serine + Indole <=> L-Tryptophan + H2O (R00674, EC 4.2.1.20). Catalysed by tryptophan synthase alpha chain: trpA; tryptophan synthase beta chain: trpB.
  Pyridoxal phosphate <=> Pyridoxamine phosphate. Pyridoxamine phosphate + H2O + Oxygen <=> Pyridoxal phosphate + Ammonia + Hydrogen peroxide (R00277, EC 1.4.3.5). Catalysed by pyridoxamine 5'-phosphate oxidase: pdxH.
  Pyridoxamine phosphate <=> Pyridoxamine. ATP + Pyridoxamine <=> ADP + Pyridoxamine phosphate (R02493, EC 2.7.1.35). Catalysed by pyridoxine kinase: CH53_4078.
  D-Gluconic acid <=> D-Glucono-1,5-lactone. D-Glucono-1,5-lactone + H2O <=> D-Gluconic acid (R01519, EC 3.1.1.17). Catalysed by gluconolactonase: CH53_4237.
  D-Gluconic acid <=> 6-Phospho-D-gluconate. ATP + D-Gluconic acid <=> ADP + 6-Phospho-D-gluconate (R01737, EC 2.7.1.12). Catalysed by gluconokinase: CH53_1587, CH53_366.
  2-Dehydro-3-deoxy-D-gluconate <=> (4S)-4,6-Dihydroxy-2,5-dioxohexanoate. 2-Dehydro-3-deoxy-D-gluconate + NAD+ <=> (4S)-4,6-Dihydroxy-2,5-dioxohexanoate + NADH + H+ (R01542, EC 1.1.1.127). Catalysed by 2-dehydro-3-deoxy-D-gluconate 5-dehydrogenase: kduD (CH53_4261).
  O-Phospho-L-serine <=> L-Cysteine. O-Phospho-L-serine + Hydrogen sulfide <=> L-Cysteine + Orthophosphate (R07274, EC 2.5.1.47). Catalysed by cysteine synthase: CH53_2871, cysK.
  Thiamine <=> Thiamin monophosphate. ATP + Thiamine <=> ADP + Thiamin monophosphate (R02134, EC 2.7.1.89). Catalysed by thiamine kinase: thiK (CH53_4420).
  Thymine <=> Thymidine. Thymidine + Orthophosphate <=> Thymine + 2-Deoxy-D-ribose 1-phosphate (R01570, EC 2.4.2.2, 2.4.2.4). Catalysed by thymidine phosphorylase: deoA (CH53_1117); purine/pyrimidine-nucleoside phosphorylase: CH53_2816.
  Thymidine <=> dTMP. ATP + Thymidine <=> ADP + dTMP (R01567, EC 2.7.1.21). Catalysed by thymidine kinase: CH53_3870.
  dTTP <=> dTMP. dTTP + H2O <=> dTMP + Diphosphate (R11323, EC 3.6.1.9, 3.6.1.-). Catalysed by nucleoside triphosphate diphosphatase: mazG; nucleoside triphosphate pyrophosphatase: maf.
  dTMP <=> Thymine. dTMP + H2O <=> Thymine + 2-Deoxy-D-ribose 1-phosphate (R12956, EC 3.2.2.10). Catalysed by pyrimidine/purine-5'-nucleotide nucleosidase: CH53_2710.
  Thymidine <=> dTMP. dTMP + H2O <=> Thymidine + Orthophosphate (R01569, EC 3.1.3.5, 3.1.3.89, 3.1.3.-). Catalysed by 5'-nucleotidase: CH53_3094; 5'/3'-nucleotidase: surE; 5'-nucleotidase: CH53_3631; 5'-deoxynucleotidase: CH53_386; pyrimidine 5'-nucleotidase: CH53_4009; 5'-nucleotidase / UDP-sugar diphosphatase: ushA.
  7,8-Diaminononanoate <=> 8-Amino-7-(carboxyamino)nonanoate. 7,8-Diaminononanoate + CO2 <=> 8-Amino-7-(carboxyamino)nonanoate (R12933, EC 6.3.3.3). Catalysed by dethiobiotin synthetase: bioD.
  3-Hydroxypimeloyl-CoA <=> 3-Oxopimeloyl-CoA. 3-Hydroxypimeloyl-CoA + NAD+ <=> 3-Oxopimeloyl-CoA + NADH + H+ (R05305, EC 1.1.1.35). Catalysed by 3-hydroxyacyl-CoA dehydrogenase / enoyl-CoA hydratase / 3-hydroxybutyryl-CoA epimerase: fadJ; 3-hydroxyacyl-CoA dehydrogenase / enoyl-CoA hydratase / 3-hydroxybutyryl-CoA epimerase / enoyl-CoA isomerase: fadB.
  3-Oxopimeloyl-CoA <=> Glutaryl-CoA. 3-Oxopimeloyl-CoA + CoA <=> Glutaryl-CoA + Acetyl-CoA (R05586, EC 2.3.1.16). Catalysed by acetyl-CoA acyltransferase: fadA, fadI.
  Biotin <=> Biotinyl-5'-AMP. ATP + Biotin <=> Diphosphate + Biotinyl-5'-AMP (R01074, EC 6.3.4.15). Catalysed by BirA family transcriptional regulator, biotin operon repressor / biotin---[acetyl-CoA-carboxylase] ligase: birA (CH53_2081).
  Biotinyl-5'-AMP <=> Holo-[carboxylase]. Biotinyl-5'-AMP + Apo-[carboxylase] <=> AMP + Holo-[carboxylase] (R05145, EC 6.3.4.15). Catalysed by BirA family transcriptional regulator, biotin operon repressor / biotin---[acetyl-CoA-carboxylase] ligase: birA.
